One subsystem of KBase model GCF_000237065.1, a genome-scale metabolic model of Pseudomonas ogarae: 10 reactions and 13 genes.
The model file names no subsystems; reactions are grouped by the subsystem or pathway that their identifiers have in BiGG, VMH, KEGG or MetaCyc, so a group may be only a fragment of its pathway.

- NAD + CoA + 3-Oxo-2-methylpropanoate <=> NADH + CO2 + Propionyl-CoA in the cytosol. 2-Methyl-3-oxopropanoate:NAD+ oxidoreductase (CoA-propanoylating) (EC 1.2.1.27), encoded by PSF113_RS33855 and PSF113_RS33920 and PSF113_RS42415.
- H2O + Oxaloacetate + Propionyl-CoA => CoA + H+ + 2-Methylcitrate in the cytosol. propanoyl-CoA:oxaloacetate C-propanoyltransferase (thioester-hydrolysing, 1-carboxyethyl-forming) (EC 2.3.3.5, 4.1.3.31), encoded by PSF113_RS50975.
- 2-Methylcitrate <=> H2O + cis-2-Methylaconitate in the cytosol. 2-Hydroxybutane-1,2,3-tricarboxylate hydro-lyase (EC 4.2.1.79), encoded by PSF113_RS48585 or PSF113_RS50970.
- Methylisocitrate <=> H2O + cis-2-Methylaconitate in the cytosol. (2S,3R)-3-Hydroxybutane-1,2,3-tricarboxylate hydro-lyase (EC 4.2.1.99), encoded by PSF113_RS42665.
- Phosphate + Propionyl-CoA <=> CoA + Propionyl phosphate in the cytosol. propanoyl-CoA:phosphate propanoyltransferase (EC 2.3.1.-, 2.3.1.222, 2.3.1.8), encoded by PSF113_RS55250.
- ATP + Propionate <=> ADP + Propionyl phosphate in the cytosol. ATP:propanoate phosphotransferase (EC 2.7.2.1, 2.7.2.15), encoded by PSF113_RS60505 and PSF113_RS60510.
- ATP + CoA + Propionate <=> ADP + Phosphate + Propionyl-CoA in the cytosol. Propanoate:CoA ligase (ADP-forming) (EC 6.2.1.13), encoded by PSF113_RS55785 and PSF113_RS53255.
- Methylisocitrate <=> Pyruvate + Succinate in the cytosol. (2S,3R)-3-hydroxybutane-1,2,3-tricarboxylate pyruvate-lyase (succinate-forming) (EC 4.1.3.30), encoded by PSF113_RS50980.
- PPi + Propionyladenylate => ATP + Propionate in the cytosol. ATP:propanoate adenylyltransferase (EC 6.2.1.1, 6.2.1.17), encoded by PSF113_RS55785 and PSF113_RS53255.
- CoA + Propionyladenylate => AMP + H+ + Propionyl-CoA in the cytosol. Propionyladenylate:CoA propionyltransferase (EC 6.2.1.1, 6.2.1.17), encoded by PSF113_RS55785 and PSF113_RS53255.

Subsystem: Propanoate metabolism